One subsystem of AGORA2 Acinetobacter baumannii 48055, a genome-scale metabolic model of Acinetobacter baumannii 48055, version 2.01: 3 reactions and 2 genes.

reaction | equation | compartment | EC | gene rule | PMID
Dimethylallyltranstransferase | Dimethylallyl diphosphate + Isopentenyl diphosphate => Geranyl diphosphate + Diphosphate | cytosol | 2.5.1.1 | unknown genes and H670_RS0111230 and unknown gene | -
Geranyltranstransferase | Geranyl diphosphate + Isopentenyl diphosphate => Farnesyl diphosphate + Diphosphate | cytosol | 2.5.1.10 | unknown genes and H670_RS0111230 | -
Farnesyltranstransferase (Trans, Trans, Cis-Geranylgeranyl Diphosphate-Generating) | Farnesyl diphosphate + Isopentenyl diphosphate => Diphosphate + trans,trans,cis-Geranylgeranyl diphosphate | cytosol | 2.5.1.- | H670_RS0108485 | -

Subsystem: Cholesterol metabolism